phospholipid biosynthesis CL(16:0/14:0/14:0/14:0) (PW001204)

Organism: Escherichia coli K-12 MG1655
Source: ECMDB

Reactions of these enzymes among the pathway's metabolites:
1. Dihydroxyacetone phosphate + Hydrogen Ion + NADPH => NADP + Glycerol 3-phosphate; enzyme: Glycerol-3-phosphate dehydrogenase [NAD(P)+] (gpsA)
2. DG(19:1(9Z)/18:1(9Z)/0:0) + Hydrogen Ion + Cytidine triphosphate => Pyrophosphate + CDP-DG(19:1(9Z)/18:1(9Z)); enzyme: Phosphatidate cytidylyltransferase (cdsA)
3. CDP-DG(19:1(9Z)/18:1(9Z)) + Glycerol 3-phosphate => Hydrogen Ion + Cytidine monophosphate + PGP(18:1(9Z)/18:1(9Z)); enzyme: CDP-diacylglycerol--glycerol-3-phosphate 3-phosphatidyltransferase (pgsA)
4. CDP-DG(19:1(9Z)/18:1(9Z)) + Glycerol 3-phosphate => PGP(14:0/14:0) + Cytidine monophosphate + Hydrogen Ion; enzyme: CDP-diacylglycerol--glycerol-3-phosphate 3-phosphatidyltransferase (pgsA)
5. PGP(14:0/14:0) + Water => PG(14:0/14:0) + Phosphate; enzyme: Phosphatidylglycerophosphatase A (pgpA), Phosphatidylglycerophosphatase B (pgpB)
6. PS(14:0/17:0) + Hydrogen Ion => PE(14:0/16:0) + Carbon dioxide; enzyme: Phosphatidylserine decarboxylase proenzyme (psd)

Proteins:
1-acyl-sn-glycerol-3-phosphate acyltransferase (plsC, b3018, P26647); Acyl carrier protein (acpP, b1094, P0A6A8); CDP-diacylglycerol--glycerol-3-phosphate 3-phosphatidyltransferase (pgsA, b1912, P0ABF8); CDP-diacylglycerol--serine O-phosphatidyltransferase (pssA, b2585, P23830); Cardiolipin synthase (cls, b1249, P0A6H8); Cardiolipin synthase C (clsC, b1046, P75919); Glycerol-3-phosphate acyltransferase (plsB, b4041, P0A7A7); Glycerol-3-phosphate dehydrogenase [NAD(P)+] (gpsA, b3608, P0A6S7); Phosphatidate cytidylyltransferase (cdsA, b0175, P0ABG1); Phosphatidylglycerophosphatase A (pgpA, b0418, P18200); Phosphatidylglycerophosphatase B (pgpB, b1278, P0A924); Phosphatidylserine decarboxylase proenzyme (psd, b4160, P0A8K1); Putative cardiolipin synthase ybhO (ybhO, b0789, P0AA84)

Metabolites:
CDP-DG(19:1(9Z)/18:1(9Z)); Carbon dioxide; Coenzyme A; Cytidine monophosphate; Cytidine triphosphate; DG(19:1(9Z)/18:1(9Z)/0:0); Dihydroxyacetone phosphate; Ethanolamine; Glycerol; Glycerol 3-phosphate; Hydrogen ion; L-Serine; LPA(18:1(9Z)/0:0); NADP; NADPH; Octadecenoyl-CoA (N-C18:1CoA); PE(14:0/16:0); PG(14:0/14:0); PGP(14:0/14:0); PGP(18:1(9Z)/18:1(9Z)); PS(14:0/17:0); PS(19:iso/18:1(9Z)); Phosphate; Pyrophosphate; Stearoyl-CoA; Water